Fatty Acid Degradation in Stutzerimonas stutzeri
Subsystem of KBase model GCF_000219605.1, a genome-scale metabolic model of Stutzerimonas stutzeri. It holds 5 reactions and 12 genes.
The model file names no subsystems; reactions are grouped by the subsystem or pathway that their identifiers have in BiGG, VMH, KEGG or MetaCyc, so a group may be only a fragment of its pathway.

- NAD + (S)-3-Hydroxybutyryl-CoA <-> NADH + H+ + Acetoacetyl-CoA in the cytosol. (S)-3-Hydroxybutanoyl-CoA:NAD+ oxidoreductase (EC 1.1.1.211, 1.1.1.35), encoded by PSTAB_RS05595 and PSTAB_RS08075 and PSTAB_RS02550 and PSTAB_RS00760 and PSTAB_RS01705 and PSTAB_RS09015. KEGG R01975.
- 2 Acetyl-CoA <-> CoA + Acetoacetyl-CoA in the cytosol. Acetyl-CoA:acetyl-CoA C-acetyltransferase (EC 2.3.1.9), encoded by (PSTAB_RS11950 and PSTAB_RS16160 and PSTAB_RS09020 and PSTAB_RS08080) or (PSTAB_RS05810 and PSTAB_RS16160 and PSTAB_RS11950 and PSTAB_RS09020 and PSTAB_RS08080). KEGG R00238.
- (S)-3-Hydroxybutyryl-CoA <-> (R)-3-Hydroxybutanoyl-CoA in the cytosol. (S)-3-Hydroxybutanoyl-CoA 3-epimerase (EC 5.1.2.3), encoded by PSTAB_RS00760 and PSTAB_RS01705 and PSTAB_RS08075. KEGG R03276.
- (S)-3-Hydroxybutyryl-CoA <-> H2O + Crotonyl-CoA in the cytosol. (S)-3-Hydroxybutanoyl-CoA hydro-lyase (EC 4.2.1.-, 4.2.1.17, 4.2.1.55), encoded by PSTAB_RS00760 and PSTAB_RS01705 and PSTAB_RS08075. KEGG R03026.
- Crotonyl-CoA + FADH2 -> FAD + H+ + Butyryl-CoA in the cytosol. Butanoyl-CoA:oxygen 2-oxidoreductase (EC 1.3.3.6, 1.3.8.1, 1.3.99.-), encoded by PSTAB_RS16125. KEGG R01175.